Anaplerotic Reactions in an organism or community that the file does not name
Subsystem of SRR9219846.asm1 (Gibbons-Lab/2021_microbiome_course_data), a genome-scale metabolic model of an organism or community that the file does not name. It holds 8 reactions and 11 genes.
The model file names no subsystems; reactions are grouped by the subsystem or pathway that their identifiers have in BiGG, VMH, KEGG or MetaCyc, so a group may be only a fragment of its pathway.

- Isocitrate -> Glyoxylate + Succinate in the cytosol. Isocitrate lyase (EC 4.1.3.1), encoded by k141_26_13. Rhea 13245, 13246; KEGG R00479; MetaNetX MNXR100789.
- Acetyl-CoA + Glyoxylate + H2O -> CoA + H+ + L-Malate in the cytosol. Malate synthase (EC 2.3.3.9), encoded by k141_106_42 or k141_26_14. Rhea 18181, 18182; KEGG R00472; MetaNetX MNXR101347.
- L-Malate + NAD+ -> CO2 + NADH + Pyruvate in the cytosol. Malic enzyme (NAD) (EC 1.1.1.38, 1.1.1.39), encoded by k141_135_11 or k141_265_15. Rhea 12653, 12654; KEGG R00214; MetaNetX MNXR101446.
- L-Malate + NADP+ -> CO2 + NADPH + Pyruvate in the cytosol. Malic enzyme (NADP) (EC 1.1.1.40), encoded by k141_135_11 or k141_265_15. Rhea 18253, 18254; KEGG R00216; MetaNetX MNXR101443.
- H2O + Diphosphate -> H+ + 2 Phosphate in the cytosol. Inorganic diphosphatase (EC 3.6.1.1), encoded by k141_114_24 or k141_216_25 or k141_47_91 or k141_90_3. Rhea 24576, 24577; KEGG R00004; MetaNetX MNXR100808.
- H2O + Inorganic triphosphate -> H+ + Phosphate + Diphosphate in the cytosol. Inorganic triphosphatase (EC 3.6.1.25), encoded by k141_114_24 or k141_47_91. Rhea 14157, 14158; KEGG R00138; MetaNetX MNXR103069.
- CO2 + H2O + Phosphoenolpyruvate -> H+ + Oxaloacetate + Phosphate in the cytosol. Phosphoenolpyruvate carboxylase (EC 4.1.1.31), encoded by k141_230_61. Rhea 23072, 23073; KEGG R00345; MetaNetX MNXR103096.
- ATP + Oxaloacetate -> ADP + CO2 + Phosphoenolpyruvate in the cytosol. Phosphoenolpyruvate carboxykinase (EC 4.1.1.49), encoded by k141_85_60. Rhea 18617, 18618; KEGG R00341; MetaNetX MNXR103099.